Riboflavin metabolism - Pseudomonas sp. CCOS 191
KEGG pathway psec00740
Organism: Pseudomonas sp. CCOS 191 (Prokaryotes > Bacteria > other Gammaproteobacteria > Pseudomonas)
The steps and any description are KEGG's general ones. This genome's genes are matched to them by orthology.
Class: Metabolism > Metabolism of cofactors and vitamins

Riboflavin biosynthesis, plants and bacteria, GTP => riboflavin/FMN/FAD (module M00125, complete in this genome)
1) GTP => 2,5-Diamino-6-(5-phospho-D-ribosylamino)pyrimidin-4(3H)-one. GTP + 4 H2O <=> Formate + 2,5-Diamino-6-(5-phospho-D-ribosylamino)pyrimidin-4(3H)-one + 2 Orthophosphate (R00425, EC 3.5.4.25). Catalysed by GTP cyclohydrolase II: ribA2 (CCOS191_4802), ribA1 (CCOS191_2147); 3,4-dihydroxy 2-butanone 4-phosphate synthase / GTP cyclohydrolase II: ribB3 (CCOS191_4808), ribB1 (CCOS191_3111).
2) 2,5-Diamino-6-(5-phospho-D-ribosylamino)pyrimidin-4(3H)-one => 5-Amino-6-(5'-phosphoribosylamino)uracil. 2,5-Diamino-6-(5-phospho-D-ribosylamino)pyrimidin-4(3H)-one + H2O <=> 5-Amino-6-(5'-phosphoribosylamino)uracil + Ammonia (R03459, EC 3.5.4.26). Catalysed by diaminohydroxyphosphoribosylaminopyrimidine deaminase / 5-amino-6-(5-phosphoribosylamino)uracil reductase: ribD (CCOS191_4810), CCOS191_2150.
3) 5-Amino-6-(5'-phosphoribosylamino)uracil => 5-Amino-6-(5'-phospho-D-ribitylamino)uracil. 5-Amino-6-(5'-phospho-D-ribitylamino)uracil + NADP+ <=> 5-Amino-6-(5'-phosphoribosylamino)uracil + NADPH + H+ (R03458, EC 1.1.1.193). Catalysed by diaminohydroxyphosphoribosylaminopyrimidine deaminase / 5-amino-6-(5-phosphoribosylamino)uracil reductase: ribD, CCOS191_2150.
4) 5-Amino-6-(5'-phospho-D-ribitylamino)uracil => 5-Amino-6-(1-D-ribitylamino)uracil. 5-Amino-6-(5'-phospho-D-ribitylamino)uracil + H2O <=> 5-Amino-6-(1-D-ribitylamino)uracil + Orthophosphate (R07280, EC 3.1.3.104). Catalysed by FMN hydrolase / 5-amino-6-(5-phospho-D-ribitylamino)uracil phosphatase: CCOS191_0142.
5) New starting compound: D-Ribulose 5-phosphate => L-3,4-Dihydroxybutan-2-one 4-phosphate. D-Ribulose 5-phosphate <=> L-3,4-Dihydroxybutan-2-one 4-phosphate + Formate (R07281, EC 4.1.99.12). Catalysed by 3,4-dihydroxy 2-butanone 4-phosphate synthase: ribB2 (CCOS191_4792); 3,4-dihydroxy 2-butanone 4-phosphate synthase / GTP cyclohydrolase II: ribB3, ribB1.
6) 5-Amino-6-(1-D-ribitylamino)uracil + L-3,4-Dihydroxybutan-2-one 4-phosphate => 6,7-Dimethyl-8-(D-ribityl)lumazine. 5-Amino-6-(1-D-ribitylamino)uracil + L-3,4-Dihydroxybutan-2-one 4-phosphate <=> 6,7-Dimethyl-8-(D-ribityl)lumazine + 2 H2O + Orthophosphate (R04457, EC 2.5.1.78). Catalysed by 6,7-dimethyl-8-ribityllumazine synthase: ribH (CCOS191_4807).
7) 6,7-Dimethyl-8-(D-ribityl)lumazine => Riboflavin. 2 6,7-Dimethyl-8-(D-ribityl)lumazine <=> Riboflavin + 5-Amino-6-(1-D-ribitylamino)uracil (R00066, EC 2.5.1.9). Catalysed by riboflavin synthase: ribE (CCOS191_4809).
8) Riboflavin => FMN. ATP + Riboflavin <=> ADP + FMN (R00549, EC 2.7.1.26). Catalysed by riboflavin kinase / FMN adenylyltransferase: ribF (CCOS191_0816).
9) FMN => FAD. ATP + FMN <=> Diphosphate + FAD (R00161, EC 2.7.7.2). Catalysed by riboflavin kinase / FMN adenylyltransferase: ribF.

Further reactions
* FMN => Riboflavin. FMN + H2O <=> Riboflavin + Orthophosphate (R00548, EC 3.1.3.102). Catalysed by FMN hydrolase / 5-amino-6-(5-phospho-D-ribitylamino)uracil phosphatase: CCOS191_0142.
* FMN => Reduced FMN. Reduced FMN + NAD+ <=> FMN + NADH + H+ (R05705, EC 1.5.1.36). Catalysed by 4-hydroxyphenylacetate 3-hydroxylase, reductase component: C1-hpah (CCOS191_2760).
* Reduced FMN => Dimethylbenzimidazole. Reduced FMN + Oxygen <=> Dimethylbenzimidazole + D-Erythrose 4-phosphate + H2O (R09083, EC 1.13.11.79). Catalysed by 5,6-dimethylbenzimidazole synthase: CCOS191_1318.
* Dimethylallyl phosphate + Reduced FMN => Prenylated FMNH2. Dimethylallyl phosphate + Reduced FMN <=> Prenylated FMNH2 + Orthophosphate (R11225, EC 2.5.1.129). Catalysed by flavin prenyltransferase: CCOS191_4773.
* FMN => Reduced FMN. Reduced FMN + NADP+ <=> FMN + NADPH + H+ (R05706, EC 1.5.1.38). Catalysed by FMN reductase: ssuE (CCOS191_5098).
* Riboflavin => Reduced riboflavin. Reduced riboflavin + NAD+ <=> Riboflavin + NADH + H+ (R09750, EC 1.5.1.36). Catalysed by 4-hydroxyphenylacetate 3-hydroxylase, reductase component: C1-hpah.
* FAD => FADH2. FADH2 + NAD+ <=> FAD + NADH + H+ (R09748, EC 1.5.1.36). Catalysed by 4-hydroxyphenylacetate 3-hydroxylase, reductase component: C1-hpah.
* Dimethylallyl diphosphate => Dimethylallyl phosphate. Dimethylallyl diphosphate + H2O <=> Dimethylallyl phosphate + Orthophosphate (R12896, EC 3.6.1.-). Catalysed by ADP-ribose diphosphatase: CCOS191_0567.

Modules complete in this genome
* Riboflavin biosynthesis, plants and bacteria, GTP => riboflavin/FMN/FAD (M00125)
